De Novo Triacylglycerol Biosynthesis TG(14:0/20:5(5Z,8Z,11Z,14Z,17Z)/22:5(7Z,10Z,13Z,16Z,19Z)) (SMP0016867, PW017742)

Organism: Homo sapiens
Category: Metabolite Pathway / Metabolic

Reactions
1. NADH + Dihydroxyacetone phosphate + Hydrogen Ion => NAD + Glycerol 3-phosphate; catalysed by Glycerol-3-phosphate dehydrogenase [NAD(+)], cytoplasmic (GPD1)
2. Tetradecanoyl-CoA + Glycerol 3-phosphate => Coenzyme A + LPA(14:0/0:0); catalysed by Glycerol-3-phosphate acyltransferase 1, mitochondrial (GPAM)
3. Eicosapentaenoyl-CoA + LPA(14:0/0:0) => Coenzyme A + PA(14:0/20:5(5Z,8Z,11Z,14Z,17Z)); catalysed by 1-acyl-sn-glycerol-3-phosphate acyltransferase alpha (AGPAT1)
4. Water + PA(14:0/20:5(5Z,8Z,11Z,14Z,17Z)) => DG(14:0/20:5(5Z,8Z,11Z,14Z,17Z)/0:0) + Phosphate; catalysed by Phosphatidate phosphatase LPIN1 (LPIN1)
5. Clupanodonoyl-CoA + DG(14:0/20:5(5Z,8Z,11Z,14Z,17Z)/0:0) => Coenzyme A + TG(14:0/20:5(5Z,8Z,11Z,14Z,17Z)/22:5(7Z,10Z,13Z,16Z,19Z)); catalysed by Diacylglycerol O-acyltransferase 1 (DGAT1)

Linked pathways
Glycolysis via Dihydroxyacetone phosphate

Proteins
Glycerol-3-phosphate acyltransferase 1, mitochondrial (GPAM, Q9HCL2); Glycerol-3-phosphate dehydrogenase [NAD(+)], cytoplasmic (GPD1, P21695); 1-acyl-sn-glycerol-3-phosphate acyltransferase alpha (AGPAT1, Q99943); Diacylglycerol O-acyltransferase 1 (DGAT1, O75907); Phosphatidate phosphatase LPIN1 (LPIN1, Q14693)

Metabolites
Clupanodonoyl-CoA; Coenzyme A; DG(14:0/20:5(5Z,8Z,11Z,14Z,17Z)/0:0); Dihydroxyacetone phosphate; Eicosapentaenoyl-CoA; Glycerol 3-phosphate; Hydrogen Ion; LPA(14:0/0:0); NAD; NADH; PA(14:0/20:5(5Z,8Z,11Z,14Z,17Z)); Phosphate; TG(14:0/20:5(5Z,8Z,11Z,14Z,17Z)/22:5(7Z,10Z,13Z,16Z,19Z)); Tetradecanoyl-CoA; Water

Summary
A triglyceride (TG, triacylglycerol, TAG, or triacylglyceride) is an ester derived from glycerol and three fatty acids. Triglycerides are the main constituents of body fat in humans and other animals, as well as vegetable fat. They are also present in the blood to enable the bidirectional transference of adipose fat and blood glucose from the liver, and are a major component of human skin oils. (Wikipedia) De novo biosynthesis of triglycerides is also known as the phosphatidic acid pathway, and it is mainly associated with the liver and adipose tissue. All membrane-localized enzymes are coloured dark green in the image. First, dihydroxyacetone phosphate (or glycerone phosphate) from glycolysis is used by the cytosolic enzyme glycerol-3-phosphate dehydrogenase [NAD(+)] to synthesize sn-glycerol 3-phosphate. Second, the mitochondrial outer membrane enzyme glycerol-3-phosphate acyltransferase esterifies an acyl-group to the sn-1 position of sn-glycerol 3-phosphate to form 1-acyl-sn-glycerol 3-phosphate (lysophosphatidic acid or LPA). The next three steps are localized to the endoplasmic reticulum membrane. The enzyme 1-acyl-sn-glycerol-3-phosphate acyltransferase converts LPA into phosphatidic acid (1,2-diacyl-sn-glycerol 3-phosphate) by esterifying an acyl-group to the sn-2 position of the glycerol backbone. Next, magnesium-dependent phosphatidate phosphatase catalyzes the conversion of phosphatidic acid into diacylglycerol. Last, the enzyme diacylglycerol O-acyltransferase synthesizes triacylglycerol from diacylglycerol and a fatty acyl-CoA.

References
PMID 18238778, PMID 21873652, PMID 16214399, PMID 8944226, PMID 24549054, PMID 7772607, PMID 14702039, PMID 17974005